Path2Models BMID000000142233: Nitrotoluene degradation
Organism: Escherichia coli O150:H5 (strain SE15)
4 reactions and 7 genes.
The model assigns no subsystems; reactions are grouped by the KEGG pathway of their KEGG reaction, so a group may be only a fragment of its pathway. Arrows are two-way because the pipeline did not curate directions.

1. R08034, EC 1.12.7.2, 1.12.99.6, 1.2.7.1, 1.2.7.4, 1.2.99.2, 2.1.1.245
   2,4-Diamino-6-nitrotoluene <=> 2,4-Diamino-6-hydroxylaminotoluene  (intracellular)
   Genes: ECSF_0886 or ECSF_0887 or ECSF_2825 or ECSF_2828
   KEGG R08034

2. R08042, EC 1.-.-.-
   H2O + 2-hydroxylamino-4,6-dinitrotoluene + 2 NAD(+) <=> 2 H(+) + 2 NADH(2-) + 2,4,6-trinitrotoluene  (intracellular)
   Genes: ECSF_0508 or ECSF_0776 or ECSF_1513
   KEGG R08042

3. R08017, EC 1.-.-.-
   2 H(+) + 2 NADH(2-) + 2,4,6-trinitrotoluene <=> 4-hydroxylamino-2,6-dinitrotoluene + H2O + 2 NAD(+)  (intracellular)
   Genes: ECSF_0508 or ECSF_0776 or ECSF_1513
   KEGG R08017

4. R08014, EC 1.-.-.-, 1.7.1.-
   2 H(+) + 2,4,6-trinitrotoluene + 2 NADPH <=> 4-hydroxylamino-2,6-dinitrotoluene + H2O + 2 NADP(+)  (intracellular)
   Genes: ECSF_0508 or ECSF_0776 or ECSF_1513
   KEGG R08014